One subsystem of wMC1 (hongzhonglu/digital_cell_course), a genome-scale metabolic model of Saccharomyces cerevisiae S288C: 3162 reactions and 378 genes (part 15 of 19).
The model file names no subsystems; reactions are grouped by the subsystem or pathway that their identifiers have in BiGG, VMH, KEGG or MetaCyc, so a group may be only a fragment of its pathway.

- 0.000138889 prot_Q08908 [cytoplasm] + pmet_r_4275_REV [cytoplasm] => NADPH [cytoplasm] + 2 iron(3+) [extracellular]. Fe(II):NADP+ oxidoreductase (reversible) (No7), encoded by FRE5 [YOR384W].
- 5.31124e-05 prot_Q12385 [cytoplasm] + pmet_r_4277_REV [endoplasmic reticulum] => Acyl-CoA [endoplasmic reticulum] + 1-acyl-sn-glycerol 3-phosphate [endoplasmic reticulum]. acyl-CoA:sn-glycerol-3-phosphate 1-O-acyltransferase (reversible) (No1), encoded by ICT1 [YLR099C].
- 5.31124e-05 prot_Q06508 [cytoplasm] + pmet_r_4277_REV [endoplasmic reticulum] => Acyl-CoA [endoplasmic reticulum] + 1-acyl-sn-glycerol 3-phosphate [endoplasmic reticulum]. acyl-CoA:sn-glycerol-3-phosphate 1-O-acyltransferase (reversible) (No2), encoded by LOA1 [YPR139C].
- 5.14403e-06 prot_Q08686 [cytoplasm] + pmet_r_4326_REV [mitochondrion] => hydrogen cyanide [mitochondrion] + thiosulfate [mitochondrion]. thiosulfate:cyanide sulfurtranserase (reversible) (No1), encoded by TUM1 [YOR251C].
- 2.0261e-06 prot_Q12305 [cytoplasm] + pmet_r_4326_REV [mitochondrion] => hydrogen cyanide [mitochondrion] + thiosulfate [mitochondrion]. thiosulfate:cyanide sulfurtranserase (reversible) (No2), encoded by RDL1 [YOR285W].
- 5.14403e-06 prot_Q08742 [cytoplasm] + pmet_r_4326_REV [mitochondrion] => hydrogen cyanide [mitochondrion] + thiosulfate [mitochondrion]. thiosulfate:cyanide sulfurtranserase (reversible) (No3), encoded by RDL2 [YOR286W].
- (R)-mevalonate [extracellular] => (R)-mevalonate [cytoplasm]. (R)-mevalonate transport, no gene assigned.
- (R)-mevalonate [cytoplasm] => (R)-mevalonate [extracellular]. (R)-mevalonate transport (reversible), no gene assigned.
- (R,R)-2,3-butanediol [cytoplasm] => (R,R)-2,3-butanediol [extracellular]. (R,R)-butanediol transport, no gene assigned.
- (R,R)-2,3-butanediol [extracellular] => (R,R)-2,3-butanediol [cytoplasm]. (R,R)-butanediol transport (reversible), no gene assigned.
- 3-hexaprenyl-4,5-dihydroxybenzoic acid [cytoplasm] => 3-hexaprenyl-4,5-dihydroxybenzoic acid [mitochondrion]. 3-hexaprenyl-4,5-dihydroxybenzoate transport, no gene assigned.
- 3-hexaprenyl-4,5-dihydroxybenzoic acid [mitochondrion] => 3-hexaprenyl-4,5-dihydroxybenzoic acid [cytoplasm]. 3-hexaprenyl-4,5-dihydroxybenzoate transport (reversible), no gene assigned.
- 5-formyltetrahydrofolic acid [extracellular] => 5-formyltetrahydrofolic acid [cytoplasm]. 5-formyltetrahydrofolic acid transport, no gene assigned.
- 5-formyltetrahydrofolic acid [cytoplasm] => 5-formyltetrahydrofolic acid [extracellular]. 5-formyltetrahydrofolic acid transport (reversible), no gene assigned.
- 8-amino-7-oxononanoate [extracellular] + H+ [extracellular] => 8-amino-7-oxononanoate [cytoplasm] + H+ [cytoplasm]. 8-Amino-7-oxononanoate transport, encoded by BIO5 [YNR056C].
- 8-amino-7-oxononanoate [cytoplasm] + H+ [cytoplasm] => 8-amino-7-oxononanoate [extracellular] + H+ [extracellular]. 8-Amino-7-oxononanoate transport (reversible), encoded by BIO5 [YNR056C].
- choline [extracellular] + H+ [extracellular] => choline [cytoplasm] + H+ [cytoplasm]. choline transport, encoded by HNM1 [YGL077C].
- choline [cytoplasm] => choline [extracellular]. Protein PNS1 (pH nine-sensitive protein 1), encoded by PNS1 [YOR161C].
- choline [extracellular] => choline [cytoplasm]. Protein PNS1 (pH nine-sensitive protein 1) (reversible), encoded by PNS1 [YOR161C].
- choline [cytoplasm] => choline [cell envelope]. choline transport (reversible), no gene assigned.
- choline [cell envelope] => choline [cytoplasm]. choline transport, no gene assigned.
- CMP [mitochondrion] + CTP [cytoplasm] + H+ [cytoplasm] => CMP [cytoplasm] + CTP [mitochondrion] + H+ [mitochondrion]. CTP transport, encoded by RIM2 [YBR192W].
- CTP [mitochondrion] => CTP [mitochondrial membrane]. CTP transport, mitochondrion-mitochondrial membrane, no gene assigned.
- CTP [mitochondrial membrane] => CTP [mitochondrion]. CTP transport, mitochondrion-mitochondrial membrane (reversible), no gene assigned.
- CTP [mitochondrion] + phosphatidate [mitochondrion] + 3.1141e-05 prot_P53230 [cytoplasm] => diphosphate [mitochondrion] + H+ [mitochondrion] + CDP-diacylglycerol [mitochondrion]. CTP:phosphatidate cytidyltransferase (No1), encoded by TAM41 [YGR046W].
- diphosphate [mitochondrion] + H+ [mitochondrion] + CDP-diacylglycerol [mitochondrion] + 3.1141e-05 prot_P53230 [cytoplasm] => CTP [mitochondrion] + phosphatidate [mitochondrion]. CTP:phosphatidate cytidyltransferase (reversible) (No1), encoded by TAM41 [YGR046W].
- CMP [mitochondrion] + CTP [cytoplasm] + 2 H+ [cytoplasm] => CMP [cytoplasm] + CTP [mitochondrion] + 2 H+ [mitochondrion]. CTP/CMP antiport, encoded by RIM2 [YBR192W].
- episterol [extracellular] => episterol [cytoplasm]. episterol transport, encoded by PDR11 [YIL013C] or AUS1 [YOR011W].
- episterol [cytoplasm] => episterol [endoplasmic reticulum membrane]. episterol transport, cytoplasm-ER membrane, no gene assigned.
- episterol [endoplasmic reticulum membrane] => episterol [lipid particle]. episterol transport, ER membrane-lipid particle, no gene assigned.
- episterol [lipid particle] => episterol [endoplasmic reticulum membrane]. episterol transport, ER membrane-lipid particle (reversible), no gene assigned.
- episterol [endoplasmic reticulum membrane] => episterol [cytoplasm]. episterol transport, cytoplasm-ER membrane (reversible), no gene assigned.
- episterol [cytoplasm] => episterol [extracellular]. episterol transport (reversible), encoded by PDR11 [YIL013C] or AUS1 [YOR011W].
- ethanolamine [extracellular] => ethanolamine [cytoplasm]. ethanolamine transport, no gene assigned.
- ethanolamine [cytoplasm] => ethanolamine [extracellular]. ethanolamine transport (reversible), no gene assigned.
- fecosterol [extracellular] => fecosterol [cytoplasm]. fecosterol transport, encoded by PDR11 [YIL013C] or AUS1 [YOR011W].
- fecosterol [cytoplasm] => fecosterol [endoplasmic reticulum membrane]. fecosterol transport, cytoplasm-ER membrane, no gene assigned.
- fecosterol [endoplasmic reticulum membrane] => fecosterol [lipid particle]. fecosterol transport, ER membrane-lipid particle, no gene assigned.
- fecosterol [lipid particle] => fecosterol [endoplasmic reticulum membrane]. fecosterol transport, ER membrane-lipid particle (reversible), no gene assigned.
- fecosterol [endoplasmic reticulum membrane] => fecosterol [cytoplasm]. fecosterol transport, cytoplasm-ER membrane (reversible), no gene assigned.
- fecosterol [cytoplasm] => fecosterol [extracellular]. fecosterol transport (reversible), encoded by PDR11 [YIL013C] or AUS1 [YOR011W].
- fecosterol [cytoplasm] => fecosterol [cell envelope]. fecosterol transport (reversible), encoded by PDR11 [YIL013C] or AUS1 [YOR011W].
- fecosterol [cell envelope] => fecosterol [cytoplasm]. fecosterol transport, encoded by PDR11 [YIL013C] or AUS1 [YOR011W].
- folate [extracellular] => folate [cytoplasm]. folic acid transport, no gene assigned.
- folate [cytoplasm] => folate [extracellular]. folic acid transport (reversible), no gene assigned.
- 1-(sn-glycero-3-phospho)-1D-myo-inositol [extracellular] => 1-(sn-glycero-3-phospho)-1D-myo-inositol [cytoplasm]. glycero-3-phospho-1-inositol transport, encoded by GIT1 [YCR098C].
- 1-(sn-glycero-3-phospho)-1D-myo-inositol [cytoplasm] => 1-(sn-glycero-3-phospho)-1D-myo-inositol [extracellular]. glycero-3-phospho-1-inositol transport (reversible), encoded by GIT1 [YCR098C].
- 1-(sn-glycero-3-phospho)-1D-myo-inositol [cytoplasm] => 1-(sn-glycero-3-phospho)-1D-myo-inositol [cell envelope]. 1-(sn-glycero-3-phospho)-1D-myo-inositol transport, cell envelope-cytoplasm (reversible), no gene assigned.
- 1-(sn-glycero-3-phospho)-1D-myo-inositol [cell envelope] => 1-(sn-glycero-3-phospho)-1D-myo-inositol [cytoplasm]. 1-(sn-glycero-3-phospho)-1D-myo-inositol transport, cell envelope-cytoplasm, no gene assigned.
- sn-glycero-3-phosphocholine [extracellular] => sn-glycero-3-phosphocholine [cytoplasm]. glycero-3-phosphocholine transport, encoded by GIT1 [YCR098C].
- sn-glycero-3-phosphocholine [cytoplasm] => sn-glycero-3-phosphocholine [extracellular]. glycero-3-phosphocholine transport (reversible), encoded by GIT1 [YCR098C].
- sn-glycero-3-phosphocholine [cytoplasm] => sn-glycero-3-phosphocholine [endoplasmic reticulum membrane]. sn-glycero-3-phosphocholine transport, ER membrane-cytoplasm (reversible), no gene assigned.
- sn-glycero-3-phosphocholine [endoplasmic reticulum membrane] => sn-glycero-3-phosphocholine [cytoplasm]. sn-glycero-3-phosphocholine transport, ER membrane-cytoplasm, no gene assigned.
- sn-glycero-3-phosphocholine [cytoplasm] => sn-glycero-3-phosphocholine [cell envelope]. sn-glycero-3-phosphocholine transport, cell envelope-cytoplasm (reversible), no gene assigned.
- sn-glycero-3-phosphocholine [cell envelope] => sn-glycero-3-phosphocholine [cytoplasm]. sn-glycero-3-phosphocholine transport, cell envelope-cytoplasm, no gene assigned.
- glycerol [extracellular] + H+ [extracellular] => glycerol [cytoplasm] + H+ [cytoplasm]. glycerol transport, encoded by STL1 [YDR536W] or GUP1 [YGL084C] or GUP2 [YPL189W].
- glycerol [cytoplasm] => glycerol [extracellular]. glycerol transport via channel, encoded by AQY3 [YFL054C] or FPS1 [YLL043W].
- glycerol [cytoplasm] => glycerol [lipid particle]. glycerol transport, lipid particle-cytoplasm (reversible), no gene assigned.
- glycerol [lipid particle] => glycerol [cytoplasm]. glycerol transport, lipid particle-cytoplasm, no gene assigned.
- guanine [extracellular] + H+ [extracellular] => guanine [cytoplasm] + H+ [cytoplasm]. guanine transport, encoded by FCY2 [YER056C] or FCY21 [YER060W] or FCY22 [YER060W-A] or TPN1 [YGL186C].
- guanine [cytoplasm] => guanine [mitochondrion]. guanine transport, no gene assigned.
- guanine [mitochondrion] => guanine [cytoplasm]. guanine transport (reversible), no gene assigned.
- guanine [cytoplasm] + H+ [cytoplasm] => guanine [extracellular] + H+ [extracellular]. guanine transport (reversible), encoded by FCY2 [YER056C] or FCY21 [YER060W] or FCY22 [YER060W-A] or TPN1 [YGL186C].
- isopentenyl diphosphate [cytoplasm] => isopentenyl diphosphate [mitochondrion]. isopentenyl diphosphate transport, no gene assigned.
- isopentenyl diphosphate [mitochondrion] => isopentenyl diphosphate [cytoplasm]. isopentenyl diphosphate transport (reversible), no gene assigned.
- H+ [extracellular] + L-arginine [extracellular] => H+ [cytoplasm] + L-arginine [cytoplasm]. L-arganine transport, encoded by CAN1 [YEL063C] or GAP1 [YKR039W] or ALP1 [YNL270C].
- H+ [vacuole] + L-arginine [cytoplasm] => H+ [cytoplasm] + L-arginine [vacuole]. L-arganine transport, encoded by YPQ1 [YOL092W] or VBA2 [YBR293W].
- L-arginine [vacuole] => L-arginine [cytoplasm]. Probable vacuolar amino acid transporter YPQ3 (PQ-loop repeat-containing protein 3) (Protein RTC2) (Restriction of telomere capping protein 2), encoded by RTC2 [YBR147W] or YPQ2 [YDR352W].
- H+ [cytoplasm] + L-arginine [cytoplasm] => H+ [mitochondrion] + L-arginine [mitochondrion]. arginine transport, no gene assigned.
- H+ [cytoplasm] + L-arginine [cytoplasm] => H+ [extracellular] + L-arginine [extracellular]. L-arganine transport (reversible), encoded by CAN1 [YEL063C] or GAP1 [YKR039W] or ALP1 [YNL270C].
- L-arginine [cytoplasm] => L-arginine [vacuole]. Probable vacuolar amino acid transporter YPQ3 (PQ-loop repeat-containing protein 3) (Protein RTC2) (Restriction of telomere capping protein 2) (reversible), encoded by RTC2 [YBR147W] or YPQ2 [YDR352W].
- H+ [extracellular] + L-asparagine [extracellular] => H+ [cytoplasm] + L-asparagine [cytoplasm]. L-asparagine transport, encoded by AGP1 [YCL025C] or GNP1 [YDR508C] or GAP1 [YKR039W] or DIP5 [YPL265W].
- H+ [vacuole] + L-asparagine [cytoplasm] => H+ [cytoplasm] + L-asparagine [vacuole]. L-asparagine transport, encoded by AVT1 [YJR001W].
- L-asparagine [cytoplasm] => L-asparagine [mitochondrion]. asparagine transport, no gene assigned.
- H+ [cytoplasm] + L-asparagine [cytoplasm] => H+ [extracellular] + L-asparagine [extracellular]. L-asparagine transport (reversible), encoded by AGP1 [YCL025C] or GNP1 [YDR508C] or GAP1 [YKR039W] or DIP5 [YPL265W].
- H+ [extracellular] + L-cysteine [extracellular] => H+ [cytoplasm] + L-cysteine [cytoplasm]. L-cystine transport, encoded by BAP2 [YBR068C] or TAT1 [YBR069C] or AGP1 [YCL025C] or BAP3 [YDR046C] or GNP1 [YDR508C] or GAP1 [YKR039W] or TAT2 [YOL020W].
- H+ [cytoplasm] + L-cysteine [cytoplasm] => H+ [extracellular] + L-cysteine [extracellular]. L-cystine transport (reversible), encoded by BAP2 [YBR068C] or TAT1 [YBR069C] or AGP1 [YCL025C] or BAP3 [YDR046C] or GNP1 [YDR508C] or GAP1 [YKR039W] or TAT2 [YOL020W].
- H+ [vacuole] + L-glutamine [cytoplasm] => H+ [cytoplasm] + L-glutamine [vacuole]. L-glutamine transport, encoded by AVT1 [YJR001W].
- H+ [extracellular] + L-glutamine [extracellular] => H+ [cytoplasm] + L-glutamine [cytoplasm]. L-glutamine transport, encoded by AGP1 [YCL025C] or GNP1 [YDR508C] or GAP1 [YKR039W] or DIP5 [YPL265W].
- L-glutamine [cytoplasm] => L-glutamine [nucleus]. L-glutamine transport, no gene assigned.
- L-glutamine [nucleus] => L-glutamine [cytoplasm]. L-glutamine transport (reversible), no gene assigned.
- H+ [cytoplasm] + L-glutamine [cytoplasm] => H+ [extracellular] + L-glutamine [extracellular]. L-glutamine transport (reversible), encoded by AGP1 [YCL025C] or GNP1 [YDR508C] or GAP1 [YKR039W] or DIP5 [YPL265W].
- H+ [vacuole] + L-histidine [cytoplasm] => H+ [cytoplasm] + L-histidine [vacuole]. L-histidine transport, vacuolar, encoded by YPQ1 [YOL092W] or VBA2 [YBR293W] or VBA3 [YCL069W] or VBA1 [YMR088C].
- L-histidine [vacuole] => L-histidine [cytoplasm]. Probable vacuolar amino acid transporter YPQ3 (PQ-loop repeat-containing protein 3) (Protein RTC2) (Restriction of telomere capping protein 2), encoded by RTC2 [YBR147W] or YPQ2 [YDR352W].
- L-histidine [cytoplasm] => L-histidine [mitochondrion]. L-histidine transport, mitochondrial, no gene assigned.
- H+ [cytoplasm] + L-histidine [cytoplasm] => H+ [extracellular] + L-histidine [extracellular]. L-histidine transport (reversible), encoded by TAT1 [YBR069C] or HIP1 [YGR191W] or GAP1 [YKR039W].
- H+ [extracellular] + L-histidine [extracellular] => H+ [cytoplasm] + L-histidine [cytoplasm]. L-histidine transport, encoded by TAT1 [YBR069C] or HIP1 [YGR191W] or GAP1 [YKR039W].
- L-histidine [cytoplasm] => L-histidine [vacuole]. Probable vacuolar amino acid transporter YPQ3 (PQ-loop repeat-containing protein 3) (Protein RTC2) (Restriction of telomere capping protein 2) (reversible), encoded by RTC2 [YBR147W] or YPQ2 [YDR352W].
- H+ [vacuole] + L-leucine [cytoplasm] => H+ [cytoplasm] + L-leucine [vacuole]. L-leucine transport, vacuoluar, encoded by AVT1 [YJR001W].
- H+ [extracellular] + L-leucine [extracellular] => H+ [cytoplasm] + L-leucine [cytoplasm]. L-leucine transport, encoded by BAP2 [YBR068C] or TAT1 [YBR069C] or AGP1 [YCL025C] or BAP3 [YDR046C] or GNP1 [YDR508C] or GAP1 [YKR039W].
- H+ [cytoplasm] + L-leucine [cytoplasm] => H+ [extracellular] + L-leucine [extracellular]. L-leucine transport (reversible), encoded by BAP2 [YBR068C] or TAT1 [YBR069C] or AGP1 [YCL025C] or BAP3 [YDR046C] or GNP1 [YDR508C] or GAP1 [YKR039W].
- H+ [vacuole] + L-lysine [cytoplasm] => H+ [cytoplasm] + L-lysine [vacuole]. L-lysine transport, encoded by YPQ1 [YOL092W] or VBA2 [YBR293W] or VBA3 [YCL069W] or VBA1 [YMR088C].
- L-lysine [vacuole] => L-lysine [cytoplasm]. Probable vacuolar amino acid transporter YPQ3 (PQ-loop repeat-containing protein 3) (Protein RTC2) (Restriction of telomere capping protein 2), encoded by RTC2 [YBR147W] or YPQ2 [YDR352W].
- L-lysine [cytoplasm] => L-lysine [mitochondrion]. lysine transport, no gene assigned.
- H+ [cytoplasm] + L-lysine [cytoplasm] => H+ [extracellular] + L-lysine [extracellular]. L-lysine transport (reversible), encoded by GAP1 [YKR039W] or LYP1 [YNL268W].
- H+ [extracellular] + L-lysine [extracellular] => H+ [cytoplasm] + L-lysine [cytoplasm]. L-lysine transport, encoded by GAP1 [YKR039W] or LYP1 [YNL268W].
- L-lysine [cytoplasm] => L-lysine [vacuole]. Probable vacuolar amino acid transporter YPQ3 (PQ-loop repeat-containing protein 3) (Protein RTC2) (Restriction of telomere capping protein 2) (reversible), encoded by RTC2 [YBR147W] or YPQ2 [YDR352W].
- H+ [extracellular] + L-phenylalanine [extracellular] => H+ [cytoplasm] + L-phenylalanine [cytoplasm]. L-phenylalanine transport, encoded by BAP2 [YBR068C] or AGP1 [YCL025C] or BAP3 [YDR046C] or GAP1 [YKR039W] or TAT2 [YOL020W].
- L-phenylalanine [cytoplasm] => L-phenylalanine [mitochondrion]. phenylalanine transport, no gene assigned.
- H+ [cytoplasm] + L-phenylalanine [cytoplasm] => H+ [extracellular] + L-phenylalanine [extracellular]. L-phenylalanine transport (reversible), encoded by BAP2 [YBR068C] or AGP1 [YCL025C] or BAP3 [YDR046C] or GAP1 [YKR039W] or TAT2 [YOL020W].
- H+ [extracellular] + L-proline [extracellular] => H+ [cytoplasm] + L-proline [cytoplasm]. L-proline transport, encoded by GAP1 [YKR039W] or PUT4 [YOR348C].
- L-proline [cytoplasm] => L-proline [mitochondrion]. L-proline transport, no gene assigned.
- L-proline [mitochondrion] => L-proline [cytoplasm]. L-proline transport (reversible), no gene assigned.
- H+ [cytoplasm] + L-proline [cytoplasm] => H+ [extracellular] + L-proline [extracellular]. L-proline transport (reversible), encoded by GAP1 [YKR039W] or PUT4 [YOR348C].
- ATP [mitochondrion] + L-proline [mitochondrion] + tRNA(Pro) [mitochondrion] + 4.96032e-05 prot_P39965 [cytoplasm] => AMP [mitochondrion] + diphosphate [mitochondrion] + Pro-tRNA(Pro) [mitochondrion]. L-proline:tRNA(Pro) ligase (AMP-forming) (No1), encoded by AIM10 [YER087W].
- H+ [extracellular] + L-serine [extracellular] => H+ [cytoplasm] + L-serine [cytoplasm]. L-serine transport, encoded by AGP1 [YCL025C] or GNP1 [YDR508C] or AGP3 [YFL055W] or GAP1 [YKR039W] or DIP5 [YPL265W] or TMS1 [YDR105C].
- L-serine [cytoplasm] => L-serine [endoplasmic reticulum]. L-serine transport, no gene assigned.
- L-serine [endoplasmic reticulum] => L-serine [cytoplasm]. L-serine transport (reversible), no gene assigned.
- L-serine [cytoplasm] => L-serine [mitochondrion]. serine transport, no gene assigned.
- L-serine [mitochondrion] => L-serine [cytoplasm]. serine transport (reversible), no gene assigned.
- L-serine [cytoplasm] => L-serine [endoplasmic reticulum membrane]. L-serine transport, cytoplasm-ER membrane, no gene assigned.
- L-serine [endoplasmic reticulum membrane] => L-serine [cytoplasm]. L-serine transport, cytoplasm-ER membrane (reversible), no gene assigned.
- H+ [cytoplasm] + L-serine [cytoplasm] => H+ [extracellular] + L-serine [extracellular]. L-serine transport (reversible), encoded by AGP1 [YCL025C] or GNP1 [YDR508C] or AGP3 [YFL055W] or GAP1 [YKR039W] or DIP5 [YPL265W] or TMS1 [YDR105C].
- H+ [extracellular] + L-threonine [extracellular] => H+ [cytoplasm] + L-threonine [cytoplasm]. L-threonine transport, encoded by TAT1 [YBR069C] or AGP1 [YCL025C] or BAP3 [YDR046C] or GNP1 [YDR508C] or GAP1 [YKR039W].
- L-threonine [cytoplasm] => L-threonine [mitochondrion]. threonine transport, no gene assigned.
- L-threonine [cytoplasm] => L-threonine [vacuole]. L-threonine transport, vacuoluar, no gene assigned.
- L-threonine [vacuole] => L-threonine [cytoplasm]. L-threonine transport, vacuoluar (reversible), no gene assigned.
- H+ [cytoplasm] + L-threonine [cytoplasm] => H+ [extracellular] + L-threonine [extracellular]. L-threonine transport (reversible), encoded by TAT1 [YBR069C] or AGP1 [YCL025C] or BAP3 [YDR046C] or GNP1 [YDR508C] or GAP1 [YKR039W].
- H+ [extracellular] + L-tryptophan [extracellular] => H+ [cytoplasm] + L-tryptophan [cytoplasm]. L-tryptophan transport, encoded by BAP2 [YBR068C] or TAT1 [YBR069C] or BAP3 [YDR046C] or GAP1 [YKR039W] or TAT2 [YOL020W].
- L-tryptophan [cytoplasm] => L-tryptophan [mitochondrion]. tryptophan transport, no gene assigned.
- H+ [cytoplasm] + L-tryptophan [cytoplasm] => H+ [extracellular] + L-tryptophan [extracellular]. L-tryptophan transport (reversible), encoded by BAP2 [YBR068C] or TAT1 [YBR069C] or BAP3 [YDR046C] or GAP1 [YKR039W] or TAT2 [YOL020W].
- H+ [vacuole] + L-tyrosine [cytoplasm] => H+ [cytoplasm] + L-tyrosine [vacuole]. L-tyrosine transport, encoded by VBA2 [YBR293W] or AVT1 [YJR001W].
- H+ [extracellular] + L-tyrosine [extracellular] => H+ [cytoplasm] + L-tyrosine [cytoplasm]. L-tyrosine transport, encoded by BAP2 [YBR068C] or TAT1 [YBR069C] or AGP1 [YCL025C] or BAP3 [YDR046C] or GAP1 [YKR039W] or TAT2 [YOL020W].
- L-tyrosine [cytoplasm] => L-tyrosine [mitochondrion]. tyrosine transport, no gene assigned.
- L-tyrosine [cytoplasm] => L-tyrosine [peroxisome]. tyrosine transport, no gene assigned.
- L-tyrosine [peroxisome] => L-tyrosine [cytoplasm]. tyrosine transport (reversible), no gene assigned.
- H+ [cytoplasm] + L-tyrosine [cytoplasm] => H+ [extracellular] + L-tyrosine [extracellular]. L-tyrosine transport (reversible), encoded by BAP2 [YBR068C] or TAT1 [YBR069C] or AGP1 [YCL025C] or BAP3 [YDR046C] or GAP1 [YKR039W] or TAT2 [YOL020W].
- H+ [extracellular] + L-valine [extracellular] => H+ [cytoplasm] + L-valine [cytoplasm]. L-valine transport, encoded by BAP2 [YBR068C] or TAT1 [YBR069C] or AGP1 [YCL025C] or BAP3 [YDR046C] or GAP1 [YKR039W].
- L-valine [cytoplasm] => L-valine [mitochondrion]. valine transport, no gene assigned.
- L-valine [mitochondrion] => L-valine [cytoplasm]. valine transport (reversible), no gene assigned.
- H+ [cytoplasm] + L-valine [cytoplasm] => H+ [extracellular] + L-valine [extracellular]. L-valine transport (reversible), encoded by BAP2 [YBR068C] or TAT1 [YBR069C] or AGP1 [YCL025C] or BAP3 [YDR046C] or GAP1 [YKR039W].
- lanosterol [extracellular] => lanosterol [cytoplasm]. lanosterol transport, encoded by PDR11 [YIL013C] or AUS1 [YOR011W].
- lanosterol [cytoplasm] => lanosterol [endoplasmic reticulum membrane]. lanosterol transport, cytoplasm-ER membrane, no gene assigned.
- lanosterol [endoplasmic reticulum membrane] => lanosterol [lipid particle]. lanosterol transport, ER membrane-lipid particle, no gene assigned.
- lanosterol [lipid particle] => lanosterol [endoplasmic reticulum membrane]. lanosterol transport, ER membrane-lipid particle (reversible), no gene assigned.
- lanosterol [endoplasmic reticulum membrane] => lanosterol [cytoplasm]. lanosterol transport, cytoplasm-ER membrane (reversible), no gene assigned.
- lanosterol [cytoplasm] => lanosterol [extracellular]. lanosterol transport (reversible), encoded by PDR11 [YIL013C] or AUS1 [YOR011W].
- nicotinate [extracellular] => nicotinate [cytoplasm]. nicotinate transport, encoded by TNA1 [YGR260W].
- nicotinate [cytoplasm] => nicotinate [extracellular]. nicotinate transport (reversible), encoded by TNA1 [YGR260W].
- (R)-pantothenate [extracellular] + H+ [extracellular] => (R)-pantothenate [cytoplasm] + H+ [cytoplasm]. pantothenate transport, encoded by FEN2 [YCR028C].
- (R)-pantothenate [cytoplasm] + H+ [cytoplasm] => (R)-pantothenate [extracellular] + H+ [extracellular]. pantothenate transport (reversible), encoded by FEN2 [YCR028C].
- pentaprenyl diphosphate [cytoplasm] => pentaprenyl diphosphate [mitochondrion]. pentaprenyl diphosphate transport, no gene assigned.
- pentaprenyl diphosphate [mitochondrion] => pentaprenyl diphosphate [cytoplasm]. pentaprenyl diphosphate transport (reversible), no gene assigned.
- H+ [extracellular] + potassium [extracellular] => H+ [cytoplasm] + potassium [cytoplasm]. potassium transport, encoded by NHX1 [YDR456W] or TRK1 [YJL129C].
- H+ [cytoplasm] + potassium [cytoplasm] => H+ [extracellular] + potassium [extracellular]. potassium transport (reversible), encoded by NHX1 [YDR456W] or TRK1 [YJL129C].
- potassium [cytoplasm] + sodium [cytoplasm] + chloride [cytoplasm] => sodium [vacuole] + potassium [vacuole] + chloride [vacuole]. Vacuolar cation-chloride cotransporter 1 (Vacuolar homolog of CCC family protein 1) (reversible) (EC 3.6.3.7), encoded by VHC1 [YBR235W].
- sodium [vacuole] + potassium [vacuole] + chloride [vacuole] => potassium [cytoplasm] + sodium [cytoplasm] + chloride [cytoplasm]. Vacuolar cation-chloride cotransporter 1 (Vacuolar homolog of CCC family protein 1) (EC 3.6.3.7), encoded by VHC1 [YBR235W].
- chloride [cytoplasm] => chloride [Golgi]. Anion/proton exchange transporter GEF1 (CLC protein GEF1) (ClC-A) (ClC-Y1) (Voltage-gated chloride channel) [Cleaved into: GEF1 N-terminal; GEF1 C-terminal] (reversible), encoded by GEF1 [YJR040W].
- chloride [Golgi] => chloride [cytoplasm]. Anion/proton exchange transporter GEF1 (CLC protein GEF1) (ClC-A) (ClC-Y1) (Voltage-gated chloride channel) [Cleaved into: GEF1 N-terminal; GEF1 C-terminal], encoded by GEF1 [YJR040W].
- H+ [cytoplasm] + putrescine [extracellular] => H+ [extracellular] + putrescine [cytoplasm]. putrescine transport, encoded by TPO1 [YLL028W] or TPO4 [YOR273C].
- H+ [vacuole] + putrescine [cytoplasm] => H+ [cytoplasm] + putrescine [vacuole]. putrescine transport, encoded by TPO1 [YLL028W] or TPO4 [YOR273C].
- H+ [cytoplasm] + putrescine [vacuole] => H+ [vacuole] + putrescine [cytoplasm]. putrescine transport (reversible), encoded by TPO1 [YLL028W] or TPO4 [YOR273C].
- H+ [extracellular] + putrescine [cytoplasm] => H+ [cytoplasm] + putrescine [extracellular]. putrescine transport (reversible), encoded by TPO1 [YLL028W] or TPO4 [YOR273C].
- H+ [extracellular] + pyridoxine [extracellular] => H+ [cytoplasm] + pyridoxine [cytoplasm]. pyridoxine symport, encoded by TPN1 [YGL186C].
- H+ [cytoplasm] + pyridoxine [cytoplasm] => H+ [extracellular] + pyridoxine [extracellular]. pyridoxine symport (reversible), encoded by TPN1 [YGL186C].
- H+ [cytoplasm] + spermidine [extracellular] => H+ [extracellular] + spermidine [cytoplasm]. spermidine transport, encoded by AGP2 [YBR132C] or DUR3 [YHL016C] or GAP1 [YKR039W] or TPO1 [YLL028W] or TPO4 [YOR273C] or SAM3 [YPL274W].
- H+ [vacuole] + spermidine [cytoplasm] => H+ [cytoplasm] + spermidine [vacuole]. spermidine transport, encoded by TPO1 [YLL028W] or TPO4 [YOR273C].
- H+ [cytoplasm] + spermidine [vacuole] => H+ [vacuole] + spermidine [cytoplasm]. spermidine transport (reversible), encoded by TPO1 [YLL028W] or TPO4 [YOR273C].
- H+ [extracellular] + spermidine [cytoplasm] => H+ [cytoplasm] + spermidine [extracellular]. spermidine transport (reversible), encoded by AGP2 [YBR132C] or DUR3 [YHL016C] or GAP1 [YKR039W] or TPO1 [YLL028W] or TPO4 [YOR273C] or SAM3 [YPL274W].
- H2O [cytoplasm] + spermidine [cytoplasm] + ubiquinone-6 [mitochondrion] + 0.0185185 prot_P38791 [cytoplasm] => 4-aminobutanal [cytoplasm] + trimethylenediamine [cytoplasm] + ubiquinol-6 [mitochondrion]. deoxyhypusine synthase, cytosolic/mitochondrial (No1), encoded by DYS1 [YHR068W].
- 4-aminobutanal [cytoplasm] => 4-aminobutanal [mitochondrion]. 4-aminobutanal transport, no gene assigned.
- 4-aminobutanal [mitochondrion] => 4-aminobutanal [cytoplasm]. 4-aminobutanal transport (reversible), no gene assigned.
- H+ [cytoplasm] + spermine [extracellular] => H+ [extracellular] + spermine [cytoplasm]. spermine transport, encoded by TPO2 [YGR138C] or TPO1 [YLL028W] or TPO4 [YOR273C] or TPO3 [YPR156C].
- H+ [vacuole] + spermine [cytoplasm] => H+ [cytoplasm] + spermine [vacuole]. spermine transport, encoded by TPO2 [YGR138C] or TPO1 [YLL028W] or TPO4 [YOR273C] or TPO3 [YPR156C].
- H+ [cytoplasm] + spermine [vacuole] => H+ [vacuole] + spermine [cytoplasm]. spermine transport (reversible), encoded by TPO2 [YGR138C] or TPO1 [YLL028W] or TPO4 [YOR273C] or TPO3 [YPR156C].
- H+ [extracellular] + spermine [cytoplasm] => H+ [cytoplasm] + spermine [extracellular]. spermine transport (reversible), encoded by TPO2 [YGR138C] or TPO1 [YLL028W] or TPO4 [YOR273C] or TPO3 [YPR156C].
- phosphate [mitochondrion] + succinate [cytoplasm] => phosphate [cytoplasm] + succinate [mitochondrion]. succinate transport, encoded by DIC1 [YLR348C].
- taurine [cytoplasm] => taurine [extracellular]. taurine transport, no gene assigned.
- taurine [extracellular] => taurine [cytoplasm]. taurine transport (reversible), no gene assigned.
- 2 H+ [extracellular] + urea [extracellular] => 2 H+ [cytoplasm] + urea [cytoplasm]. urea transport, encoded by DUR3 [YHL016C].
- 2 H+ [cytoplasm] + urea [cytoplasm] => 2 H+ [extracellular] + urea [extracellular]. urea transport (reversible), encoded by DUR3 [YHL016C].
- zymosterol [extracellular] => zymosterol [cell envelope]. zymosterol transport, encoded by PDR11 [YIL013C] or AUS1 [YOR011W].
- zymosterol [cell envelope] => zymosterol [cytoplasm]. zymosterol transport, no gene assigned.
- zymosterol [cytoplasm] => zymosterol [endoplasmic reticulum membrane]. zymosterol transport, cytoplasm-ER membrane, no gene assigned.
- zymosterol [endoplasmic reticulum membrane] => zymosterol [lipid particle]. zymosterol transport, ER membrane-lipid particle, no gene assigned.
- zymosterol [lipid particle] => zymosterol [endoplasmic reticulum membrane]. zymosterol transport, ER membrane-lipid particle (reversible), no gene assigned.
- zymosterol [endoplasmic reticulum membrane] => zymosterol [cytoplasm]. zymosterol transport, cytoplasm-ER membrane (reversible), no gene assigned.
- zymosterol [cytoplasm] => zymosterol [cell envelope]. zymosterol transport (reversible), no gene assigned.
- zymosterol [cell envelope] => zymosterol [extracellular]. zymosterol transport (reversible), encoded by PDR11 [YIL013C] or AUS1 [YOR011W].
- H+ [cytoplasm] + trehalose [cytoplasm] => H+ [extracellular] + trehalose [extracellular]. trehalose transporter, encoded by MAL11 [YGR289C].
- H+ [extracellular] + trehalose [extracellular] => H+ [cytoplasm] + trehalose [cytoplasm]. trehalose transporter (reversible), encoded by MAL11 [YGR289C].
- trehalose [cytoplasm] => trehalose [vacuole]. trehalose vacuolar transport, no gene assigned.
- trehalose [vacuole] => trehalose [cytoplasm]. trehalose vacuolar transport (reversible), no gene assigned.
- phosphatidyl-L-serine (1-16:0, 2-16:1) [endoplasmic reticulum membrane] => 0.733964 phosphatidyl-L-serine backbone [endoplasmic reticulum membrane] + 0.256429 C16:0 chain [cytoplasm] + 0.254413 C16:1 chain [cytoplasm]. phosphatidyl-L-serine (1-16:0, 2-16:1) [endoplasmic reticulum membrane] SLIME rxn, no gene assigned.
- phosphatidyl-L-serine backbone [endoplasmic reticulum membrane] => phosphatidyl-L-serine backbone [cytoplasm]. phosphatidyl-L-serine transport, ER membrane-cytoplasm, no gene assigned.
- phosphatidyl-L-serine backbone [cytoplasm] => phosphatidyl-L-serine backbone [endoplasmic reticulum membrane]. phosphatidyl-L-serine transport, ER membrane-cytoplasm (reversible), no gene assigned.
- phosphatidyl-L-serine (1-16:1, 2-16:1) [endoplasmic reticulum membrane] => 0.731948 phosphatidyl-L-serine backbone [endoplasmic reticulum membrane] + 0.508826 C16:1 chain [cytoplasm]. phosphatidyl-L-serine (1-16:1, 2-16:1) [endoplasmic reticulum membrane] SLIME rxn, no gene assigned.
- phosphatidyl-L-serine (1-18:0, 2-16:1) [endoplasmic reticulum membrane] => 0.762018 phosphatidyl-L-serine backbone [endoplasmic reticulum membrane] + 0.254413 C16:1 chain [cytoplasm] + 0.284483 C18:0 chain [cytoplasm]. phosphatidyl-L-serine (1-18:0, 2-16:1) [endoplasmic reticulum membrane] SLIME rxn, no gene assigned.
- phosphatidyl-L-serine (1-18:1, 2-16:1) [endoplasmic reticulum membrane] => 0.760002 phosphatidyl-L-serine backbone [endoplasmic reticulum membrane] + 0.254413 C16:1 chain [cytoplasm] + 0.282467 C18:1 chain [cytoplasm]. phosphatidyl-L-serine (1-18:1, 2-16:1) [endoplasmic reticulum membrane] SLIME rxn, no gene assigned.
- phosphatidyl-L-serine (1-16:0, 2-18:1) [endoplasmic reticulum membrane] => 0.762018 phosphatidyl-L-serine backbone [endoplasmic reticulum membrane] + 0.256429 C16:0 chain [cytoplasm] + 0.282467 C18:1 chain [cytoplasm]. phosphatidyl-L-serine (1-16:0, 2-18:1) [endoplasmic reticulum membrane] SLIME rxn, no gene assigned.
- phosphatidyl-L-serine (1-16:1, 2-18:1) [endoplasmic reticulum membrane] => 0.760002 phosphatidyl-L-serine backbone [endoplasmic reticulum membrane] + 0.254413 C16:1 chain [cytoplasm] + 0.282467 C18:1 chain [cytoplasm]. phosphatidyl-L-serine (1-16:1, 2-18:1) [endoplasmic reticulum membrane] SLIME rxn, no gene assigned.
- phosphatidyl-L-serine (1-18:0, 2-18:1) [endoplasmic reticulum membrane] => 0.790072 phosphatidyl-L-serine backbone [endoplasmic reticulum membrane] + 0.284483 C18:0 chain [cytoplasm] + 0.282467 C18:1 chain [cytoplasm]. phosphatidyl-L-serine (1-18:0, 2-18:1) [endoplasmic reticulum membrane] SLIME rxn, no gene assigned.
- phosphatidyl-L-serine (1-18:1, 2-18:1) [endoplasmic reticulum membrane] => 0.788056 phosphatidyl-L-serine backbone [endoplasmic reticulum membrane] + 0.564934 C18:1 chain [cytoplasm]. phosphatidyl-L-serine (1-18:1, 2-18:1) [endoplasmic reticulum membrane] SLIME rxn, no gene assigned.
- phosphatidylethanolamine (1-16:0, 2-16:1) [endoplasmic reticulum membrane] => 0.689954 phosphatidylethanolamine backbone [endoplasmic reticulum membrane] + 0.256429 C16:0 chain [cytoplasm] + 0.254413 C16:1 chain [cytoplasm]. phosphatidylethanolamine (1-16:0, 2-16:1) [endoplasmic reticulum membrane] SLIME rxn, no gene assigned.
- phosphatidylethanolamine backbone [endoplasmic reticulum membrane] => phosphatidylethanolamine backbone [cytoplasm]. phosphatidylethanolamine transport, ER membrane-cytoplasm, no gene assigned.
- phosphatidylethanolamine backbone [cytoplasm] => phosphatidylethanolamine backbone [endoplasmic reticulum membrane]. phosphatidylethanolamine transport, ER membrane-cytoplasm (reversible), no gene assigned.
- phosphatidylethanolamine (1-16:1, 2-16:1) [endoplasmic reticulum membrane] => 0.687939 phosphatidylethanolamine backbone [endoplasmic reticulum membrane] + 0.508826 C16:1 chain [cytoplasm]. phosphatidylethanolamine (1-16:1, 2-16:1) [endoplasmic reticulum membrane] SLIME rxn, no gene assigned.
- phosphatidylethanolamine (1-18:0, 2-16:1) [endoplasmic reticulum membrane] => 0.718008 phosphatidylethanolamine backbone [endoplasmic reticulum membrane] + 0.254413 C16:1 chain [cytoplasm] + 0.284483 C18:0 chain [cytoplasm]. phosphatidylethanolamine (1-18:0, 2-16:1) [endoplasmic reticulum membrane] SLIME rxn, no gene assigned.
- phosphatidylethanolamine (1-18:1, 2-16:1) [endoplasmic reticulum membrane] => 0.715992 phosphatidylethanolamine backbone [endoplasmic reticulum membrane] + 0.254413 C16:1 chain [cytoplasm] + 0.282467 C18:1 chain [cytoplasm]. phosphatidylethanolamine (1-18:1, 2-16:1) [endoplasmic reticulum membrane] SLIME rxn, no gene assigned.
- phosphatidylethanolamine (1-16:0, 2-18:1) [endoplasmic reticulum membrane] => 0.718008 phosphatidylethanolamine backbone [endoplasmic reticulum membrane] + 0.256429 C16:0 chain [cytoplasm] + 0.282467 C18:1 chain [cytoplasm]. phosphatidylethanolamine (1-16:0, 2-18:1) [endoplasmic reticulum membrane] SLIME rxn, no gene assigned.
- phosphatidylethanolamine (1-16:1, 2-18:1) [endoplasmic reticulum membrane] => 0.715992 phosphatidylethanolamine backbone [endoplasmic reticulum membrane] + 0.254413 C16:1 chain [cytoplasm] + 0.282467 C18:1 chain [cytoplasm]. phosphatidylethanolamine (1-16:1, 2-18:1) [endoplasmic reticulum membrane] SLIME rxn, no gene assigned.
- phosphatidylethanolamine (1-18:0, 2-18:1) [endoplasmic reticulum membrane] => 0.746062 phosphatidylethanolamine backbone [endoplasmic reticulum membrane] + 0.284483 C18:0 chain [cytoplasm] + 0.282467 C18:1 chain [cytoplasm]. phosphatidylethanolamine (1-18:0, 2-18:1) [endoplasmic reticulum membrane] SLIME rxn, no gene assigned.
- phosphatidylethanolamine (1-18:1, 2-18:1) [endoplasmic reticulum membrane] => 0.744046 phosphatidylethanolamine backbone [endoplasmic reticulum membrane] + 0.564934 C18:1 chain [cytoplasm]. phosphatidylethanolamine (1-18:1, 2-18:1) [endoplasmic reticulum membrane] SLIME rxn, no gene assigned.
- myo-inositol 1,3,4,5,6-pentakisphosphate [cytoplasm] => myo-inositol 1,3,4,5,6-pentakisphosphate [nucleus]. 1D-myo-inositol 1,3,4,5,6-pentakisphosphate diffusion, no gene assigned.
- myo-inositol 1,3,4,5,6-pentakisphosphate [nucleus] => myo-inositol 1,3,4,5,6-pentakisphosphate [cytoplasm]. 1D-myo-inositol 1,3,4,5,6-pentakisphosphate diffusion (reversible), no gene assigned.
- 1D-myo-inositol 1-phosphate [endoplasmic reticulum] => 1D-myo-inositol 1-phosphate [cytoplasm]. 1D-myo-inositol 1-phosphate transport, no gene assigned.
- 1D-myo-inositol 1-phosphate [cytoplasm] => 1D-myo-inositol 1-phosphate [endoplasmic reticulum]. 1D-myo-inositol 1-phosphate transport (reversible), no gene assigned.
- 2-dehydropantoate [cytoplasm] => 2-dehydropantoate [mitochondrion]. 2-dehydropantoate transport, no gene assigned.
- 2-dehydropantoate [mitochondrion] => 2-dehydropantoate [cytoplasm]. 2-dehydropantoate transport (reversible), no gene assigned.
- 2-isopropylmalate [cytoplasm] => 2-isopropylmalate [extracellular]. 2-isopropylmalate transport, no gene assigned.
- 2-isopropylmalate [extracellular] => 2-isopropylmalate [cytoplasm]. 2-isopropylmalate transport (reversible), no gene assigned.

Subsystem: Transport